A KEGG organism pathway
Organism: Sphingomonas sp. NBWT7
Derived from the reference map by orthology, which does not show that the pathway is active here.
Only part of this genome's gene assignments is listed here.

## Reactions
* Selenate => Adenylyl selenate. ATP + Selenate <=> Diphosphate + Adenylyl selenate (R04929, EC 2.7.7.4). Catalysed by bifunctional enzyme CysN/CysC: cysN (F1C10_12065); sulfate adenylyltransferase subunit 2: cysD (F1C10_12060).
* L-Selenocystathionine => Selenohomocysteine. L-Selenocystathionine + H2O <=> Selenohomocysteine + Ammonia + Pyruvate (R04941, EC 4.4.1.13). Catalysed by cysteine-S-conjugate beta-lyase: metC (F1C10_01915).

Name of this pathway: Selenocompound metabolism - Sphingomonas sp. NBWT7
KEGG pathway spnw00450
Class: Metabolism > Metabolism of other amino acids
